One subsystem of 279808.8 (emmamglass/PATHGENN), a genome-scale metabolic model of Staphylococcus haemolyticus JCSC1435: 3 reactions and 3 genes.
The model file names no subsystems; reactions are grouped by the subsystem or pathway that their identifiers have in BiGG, VMH, KEGG or MetaCyc, so a group may be only a fragment of its pathway.
The model names genes by KEGG entries, such as aci:ACIAD1483. These are probably homologs, not this organism's own genes.

1. 3-Deoxy-Manno-Octulosonate-8-Phosphatase, EC 3.1.3.45
   3-Deoxy-D-manno-octulosonate8-phosphate + H2O => Phosphate + KDO  (cytosol)
   Genes: aci:ACIAD1483

2. CTP:3-deoxy-D-manno-octulosonate cytidylyltransferase, EC 2.7.7.38
   KDO + CTP => CMP-KDO + PPi + H+  (cytosol)
   Genes: lyj:FKV23_08795

3. Udp-2,3-Bis(3-Hydroxytetradecanoyl)Glucosamine:2,3-Bis-(3-Hydroxytetradecanoyl)-Alpha-D-Glucosaminyl-1-Phosphate 2,3-Bis(3-Hydroxytetradecanoyl)-Glucosaminyltransferase, EC 2.4.1.182
   UDP-2,3-bis(3-hydroxytetradecanoyl)glucosamine + Lipid X <=> Lipid A disaccharide + UDP  (cytosol)
   Genes: bacc:BRDCF_p905

Genes: lyj:FKV23_08795, aci:ACIAD1483, bacc:BRDCF_p905

Subsystem: Lipopolysaccharide biosynthesis